De Novo Triacylglycerol Biosynthesis TG(14:0/18:3(9Z,12Z,15Z)/20:1(11Z)) (SMP0016772, PW017647)

Organism: Homo sapiens
Category: Metabolic

Description
A triglyceride (TG, triacylglycerol, TAG, or triacylglyceride) is an ester derived from glycerol and three fatty acids. Triglycerides are the main constituents of body fat in humans and other animals, as well as vegetable fat. They are also present in the blood to enable the bidirectional transference of adipose fat and blood glucose from the liver, and are a major component of human skin oils. (Wikipedia) De novo biosynthesis of triglycerides is also known as the phosphatidic acid pathway, and it is mainly associated with the liver and adipose tissue. All membrane-localized enzymes are coloured dark green in the image. First, dihydroxyacetone phosphate (or glycerone phosphate) from glycolysis is used by the cytosolic enzyme glycerol-3-phosphate dehydrogenase [NAD(+)] to synthesize sn-glycerol 3-phosphate. Second, the mitochondrial outer membrane enzyme glycerol-3-phosphate acyltransferase esterifies an acyl-group to the sn-1 position of sn-glycerol 3-phosphate to form 1-acyl-sn-glycerol 3-phosphate (lysophosphatidic acid or LPA). The next three steps are localized to the endoplasmic reticulum membrane. The enzyme 1-acyl-sn-glycerol-3-phosphate acyltransferase converts LPA into phosphatidic acid (1,2-diacyl-sn-glycerol 3-phosphate) by esterifying an acyl-group to the sn-2 position of the glycerol backbone. Next, magnesium-dependent phosphatidate phosphatase catalyzes the conversion of phosphatidic acid into diacylglycerol. Last, the enzyme diacylglycerol O-acyltransferase synthesizes triacylglycerol from diacylglycerol and a fatty acyl-CoA.

Proteins
Glycerol-3-phosphate acyltransferase 1, mitochondrial (GPAM, Q9HCL2); Glycerol-3-phosphate dehydrogenase [NAD(+)], cytoplasmic (GPD1, P21695); 1-acyl-sn-glycerol-3-phosphate acyltransferase alpha (AGPAT1, Q99943); Diacylglycerol O-acyltransferase 1 (DGAT1, O75907); Phosphatidate phosphatase LPIN1 (LPIN1, Q14693)

Metabolites
Coenzyme A; DG(14:0/18:3(9Z,12Z,15Z)/0:0); Dihydroxyacetone phosphate; Glycerol 3-phosphate; Gondoyl-CoA; Hydrogen Ion; LPA(14:0/0:0); NAD; NADH; PA(14:0/18:3(9Z,12Z,15Z)); Phosphate; TG(14:0/18:3(9Z,12Z,15Z)/20:1(11Z)); Tetradecanoyl-CoA; Water; alpha-Linolenoyl-CoA

Reactions
1. NADH + Dihydroxyacetone phosphate + Hydrogen Ion => NAD + Glycerol 3-phosphate; catalysed by Glycerol-3-phosphate dehydrogenase [NAD(+)], cytoplasmic (GPD1)
2. Tetradecanoyl-CoA + Glycerol 3-phosphate => Coenzyme A + LPA(14:0/0:0); catalysed by Glycerol-3-phosphate acyltransferase 1, mitochondrial (GPAM)
3. alpha-Linolenoyl-CoA + LPA(14:0/0:0) => Coenzyme A + PA(14:0/18:3(9Z,12Z,15Z)); catalysed by 1-acyl-sn-glycerol-3-phosphate acyltransferase alpha (AGPAT1)
4. Water + PA(14:0/18:3(9Z,12Z,15Z)) => DG(14:0/18:3(9Z,12Z,15Z)/0:0) + Phosphate; catalysed by Phosphatidate phosphatase LPIN1 (LPIN1)
5. DG(14:0/18:3(9Z,12Z,15Z)/0:0) + Gondoyl-CoA => Coenzyme A + TG(14:0/18:3(9Z,12Z,15Z)/20:1(11Z)); catalysed by Diacylglycerol O-acyltransferase 1 (DGAT1)

Linked pathways
Glycolysis via Dihydroxyacetone phosphate

References
PMID 18238778, PMID 21873652, PMID 16214399, PMID 8944226, PMID 24549054, PMID 7772607, PMID 14702039, PMID 17974005